Pathway: Alanine, aspartate and glutamate metabolism - Agarivorans sp. B2Z047
KEGG pathway agq00250
Organism: Agarivorans sp. B2Z047 (Prokaryotes > Bacteria > other Gammaproteobacteria > Agarivorans)
The steps and any description are KEGG's general ones. This genome's genes are matched to them by orthology.
Class: Metabolism > Amino acid metabolism

[GABA (gamma-Aminobutyrate) shunt (module M00027, complete in this genome)]
Step 1: L-Glutamate => 4-Aminobutanoate. L-Glutamate <=> 4-Aminobutanoate + CO2 (R00261, EC 4.1.1.15). Catalysed by glutamate decarboxylase: LQZ07_14220.
Step 2: 4-Aminobutanoate <=> Succinate semialdehyde. 4-Aminobutanoate + 2-Oxoglutarate <=> Succinate semialdehyde + L-Glutamate (R01648, EC 2.6.1.19). Catalysed by 4-aminobutyrate aminotransferase / (S)-3-amino-2-methylpropionate transaminase / 5-aminovalerate transaminase: gabT (LQZ07_13855).
Step 3: Succinate semialdehyde => Succinate. Succinate semialdehyde + NAD+ + H2O <=> Succinate + NADH + H+ (R00713, EC 1.2.1.16). Catalysed by succinate-semialdehyde dehydrogenase / glutarate-semialdehyde dehydrogenase: LQZ07_13860. Alternatively: Succinate semialdehyde + NADP+ + H2O <=> Succinate + NADPH + H+ (R00714, EC 1.2.1.16, 1.2.1.79). Catalysed by succinate-semialdehyde dehydrogenase / glutarate-semialdehyde dehydrogenase: LQZ07_13860.

[Further reactions]
  L-Glutamate <=> Ammonia + 2-Oxoglutarate. L-Glutamate + NAD+ + H2O <=> 2-Oxoglutarate + Ammonia + NADH + H+ (R00243, EC 1.4.1.2). Catalysed by glutamate dehydrogenase: LQZ07_14670.
  L-Glutamate <=> Ammonia + 2-Oxoglutarate. L-Glutamate + NADP+ + H2O <=> 2-Oxoglutarate + Ammonia + NADPH + H+ (R00248, EC 1.4.1.13). Catalysed by glutamate synthase (NADPH) large chain: gltB (LQZ07_12090); glutamate synthase (NADPH) small chain: LQZ07_12095.
  L-Glutamine + 2-Oxoglutarate => L-Glutamate. 2 L-Glutamate + NADP+ <=> L-Glutamine + 2-Oxoglutarate + NADPH + H+ (R00114, EC 1.4.1.13). Catalysed by glutamate synthase (NADPH) large chain: gltB; glutamate synthase (NADPH) small chain: LQZ07_12095.
  L-Glutamate => L-Glutamine. ATP + L-Glutamate + Ammonia <=> ADP + Orthophosphate + L-Glutamine (R00253, EC 6.3.1.2). Catalysed by glutamine synthetase: glnA (LQZ07_01040), LQZ07_01375, LQZ07_01380.
  L-Glutamine => Ammonia + L-Glutamate. L-Glutamine + H2O <=> L-Glutamate + Ammonia (R00256, EC 6.3.5.5). Catalysed by carbamoyl-phosphate synthase large subunit: carB (LQZ07_07980); carbamoyl-phosphate synthase small subunit: carA (LQZ07_07975).
  L-Glutamine => Carbamoyl phosphate. 2 ATP + L-Glutamine + HCO3- + H2O <=> 2 ADP + Orthophosphate + L-Glutamate + Carbamoyl phosphate (R00575, EC 6.3.5.5). Catalysed by carbamoyl-phosphate synthase large subunit: carB; carbamoyl-phosphate synthase small subunit: carA.
  L-Glutamine => D-Glucosamine 6-phosphate. L-Glutamine + D-Fructose 6-phosphate <=> L-Glutamate + D-Glucosamine 6-phosphate (R00768, EC 2.6.1.16). Catalysed by glutamine---fructose-6-phosphate transaminase (isomerizing): glmS (LQZ07_24065).
  L-Glutamine => 5-Phosphoribosylamine. 5-Phosphoribosylamine + Diphosphate + L-Glutamate <=> L-Glutamine + 5-Phospho-alpha-D-ribose 1-diphosphate + H2O (R01072, EC 2.4.2.14). Catalysed by amidophosphoribosyltransferase: purF (LQZ07_15460).
  (S)-1-Pyrroline-5-carboxylate <=> L-Glutamate. (S)-1-Pyrroline-5-carboxylate + NAD+ + 2 H2O <=> L-Glutamate + NADH + H+ (R00707, EC 1.2.1.88). Catalysed by RHH-type transcriptional regulator, proline utilization regulon repressor / proline dehydrogenase / delta 1-pyrroline-5-carboxylate dehydrogenase: putA (LQZ07_09280).
  (S)-1-Pyrroline-5-carboxylate <=> L-Glutamate. (S)-1-Pyrroline-5-carboxylate + NADP+ + 2 H2O <=> L-Glutamate + NADPH + H+ (R00708, EC 1.2.1.88). Catalysed by RHH-type transcriptional regulator, proline utilization regulon repressor / proline dehydrogenase / delta 1-pyrroline-5-carboxylate dehydrogenase: putA.
  L-Alanine <=> Pyruvate. L-Alanine + 2-Oxoglutarate <=> Pyruvate + L-Glutamate (R00258, EC 2.6.1.2). Catalysed by alanine-synthesizing transaminase: LQZ07_16505.
  Pyruvate => L-Alanine. L-Alanine + NAD+ + H2O <=> Pyruvate + Ammonia + NADH + H+ (R00396, EC 1.4.1.1). Catalysed by alanine dehydrogenase: ald (LQZ07_03145), ald (LQZ07_03495).
  L-Alanine => Pyruvate. L-Alanine + Glyoxylate <=> Pyruvate + Glycine (R00369, EC 2.6.1.44). Catalysed by alanine-glyoxylate transaminase / serine-glyoxylate transaminase / serine-pyruvate transaminase: LQZ07_04050.
  L-Aspartate <=> Oxaloacetate. L-Aspartate + 2-Oxoglutarate <=> Oxaloacetate + L-Glutamate (R00355, EC 2.6.1.1). Catalysed by aspartate aminotransferase: LQZ07_21010.
  L-Aspartate => Oxaloacetate. L-Aspartate + H2O + Oxygen <=> Oxaloacetate + Ammonia + Hydrogen peroxide (R00357, EC 1.4.3.16). Catalysed by L-aspartate oxidase: nadB (LQZ07_17665).
  L-Asparagine => L-Aspartate. L-Asparagine + H2O <=> L-Aspartate + Ammonia (R00485, EC 3.5.1.1). Catalysed by L-asparaginase: ansA (LQZ07_12715).
  N-Acetyl-L-aspartate => L-Aspartate. N-Acetyl-L-aspartate + H2O <=> Acetate + L-Aspartate (R00488, EC 3.5.1.15). Catalysed by aspartoacylase: LQZ07_02530.
  L-Aspartate <=> L-Asparagine. ATP + L-Aspartate + L-Glutamine + H2O <=> AMP + Diphosphate + L-Asparagine + L-Glutamate (R00578, EC 6.3.5.4). Catalysed by asparagine synthase (glutamine-hydrolysing): asnB (LQZ07_11500).
  L-Aspartate => N6-(1,2-Dicarboxyethyl)-AMP. GTP + IMP + L-Aspartate <=> GDP + Orthophosphate + N6-(1,2-Dicarboxyethyl)-AMP (R01135, EC 6.3.4.4). Catalysed by adenylosuccinate synthase: LQZ07_22165.
  N6-(1,2-Dicarboxyethyl)-AMP => Fumarate. N6-(1,2-Dicarboxyethyl)-AMP <=> Fumarate + AMP (R01083, EC 4.3.2.2). Catalysed by adenylosuccinate lyase: purB (LQZ07_11985).
  L-Aspartate => N-Carbamoyl-L-aspartate. Carbamoyl phosphate + L-Aspartate <=> Orthophosphate + N-Carbamoyl-L-aspartate (R01397, EC 2.1.3.2). Catalysed by aspartate carbamoyltransferase catalytic subunit: pyrB (LQZ07_01535); aspartate carbamoyltransferase regulatory subunit: pyrI (LQZ07_01530).
  L-Aspartate => N-(L-Arginino)succinate. ATP + L-Citrulline + L-Aspartate <=> AMP + Diphosphate + N-(L-Arginino)succinate (R01954, EC 6.3.4.5). Catalysed by argininosuccinate synthase: LQZ07_03680.
  N-(L-Arginino)succinate => Fumarate. N-(L-Arginino)succinate <=> Fumarate + L-Arginine (R01086, EC 4.3.2.1). Catalysed by argininosuccinate lyase / amino-acid N-acetyltransferase: argH (LQZ07_03685).

[Modules complete in this genome]
  GABA (gamma-Aminobutyrate) shunt (M00027)
